Biosynthesis of amino acids - Microbacterium arborescens
KEGG pathway mark01230
Organism: Microbacterium arborescens (Prokaryotes > Bacteria > Actinomycetota > Microbacterium)
The steps and any description are KEGG's general ones. This genome's genes are matched to them by orthology.
Class: Pathway map

Valine/isoleucine biosynthesis, pyruvate => valine / 2-oxobutanoate => isoleucine (module M00019, complete in this genome):
(1) Pyruvate => (S)-2-Acetolactate. (S)-2-Acetolactate + CO2 <=> 2 Pyruvate (R00226, EC 2.2.1.6). Catalysed by acetolactate synthase I/II/III large subunit: QUC20_03110, QUC20_07175; acetolactate synthase I/III small subunit: ilvN (QUC20_07180).
(2) (S)-2-Acetolactate <=> 3-Hydroxy-3-methyl-2-oxobutanoic acid (R05071, EC 1.1.1.86). Catalysed by ketol-acid reductoisomerase: ilvC (QUC20_07185).
(3) 3-Hydroxy-3-methyl-2-oxobutanoic acid => (R)-2,3-Dihydroxy-3-methylbutanoate. (R)-2,3-Dihydroxy-3-methylbutanoate + NADP+ <=> 3-Hydroxy-3-methyl-2-oxobutanoic acid + NADPH + H+ (R04440, EC 1.1.1.86). Catalysed by ketol-acid reductoisomerase: ilvC.
- Alternative to steps 2-3: (S)-2-Acetolactate => (R)-2,3-Dihydroxy-3-methylbutanoate. (R)-2,3-Dihydroxy-3-methylbutanoate + NADP+ <=> (S)-2-Acetolactate + NADPH + H+ (R04439, EC 1.1.1.86). Catalysed by ketol-acid reductoisomerase: ilvC.
(4) (R)-2,3-Dihydroxy-3-methylbutanoate => 3-Methyl-2-oxobutanoic acid. (R)-2,3-Dihydroxy-3-methylbutanoate <=> 3-Methyl-2-oxobutanoic acid + H2O (R04441, EC 4.2.1.9). Catalysed by dihydroxy-acid dehydratase: ilvD (QUC20_07170).
(5) 3-Methyl-2-oxobutanoic acid <=> L-Valine. L-Valine + 2-Oxoglutarate <=> 3-Methyl-2-oxobutanoic acid + L-Glutamate (R01214, EC 2.6.1.42). Catalysed by branched-chain amino acid aminotransferase: QUC20_07225.
(6) New starting compound: 2-Oxobutanoate => (S)-2-Aceto-2-hydroxybutanoate. Pyruvate + 2-Oxobutanoate <=> (S)-2-Aceto-2-hydroxybutanoate + CO2 (R08648, EC 2.2.1.6). Catalysed by acetolactate synthase I/II/III large subunit: QUC20_03110, QUC20_07175; acetolactate synthase I/III small subunit: ilvN.
(7) (S)-2-Aceto-2-hydroxybutanoate <=> (R)-3-Hydroxy-3-methyl-2-oxopentanoate (R05069, EC 1.1.1.86). Catalysed by ketol-acid reductoisomerase: ilvC.
(8) (R)-3-Hydroxy-3-methyl-2-oxopentanoate => (R)-2,3-Dihydroxy-3-methylpentanoate. (R)-2,3-Dihydroxy-3-methylpentanoate + NADP+ <=> (R)-3-Hydroxy-3-methyl-2-oxopentanoate + NADPH + H+ (R05068, EC 1.1.1.86). Catalysed by ketol-acid reductoisomerase: ilvC.
(9) (R)-2,3-Dihydroxy-3-methylpentanoate => (S)-3-Methyl-2-oxopentanoic acid. (R)-2,3-Dihydroxy-3-methylpentanoate <=> (S)-3-Methyl-2-oxopentanoic acid + H2O (R05070, EC 4.2.1.9). Catalysed by dihydroxy-acid dehydratase: ilvD.
(10) (S)-3-Methyl-2-oxopentanoic acid <=> L-Isoleucine. L-Isoleucine + 2-Oxoglutarate <=> (S)-3-Methyl-2-oxopentanoic acid + L-Glutamate (R02199, EC 2.6.1.42). Catalysed by branched-chain amino acid aminotransferase: QUC20_07225.

Lysine biosynthesis, succinyl-DAP pathway, aspartate => lysine (module M00016, complete in this genome):
(1) L-Aspartate => 4-Phospho-L-aspartate. ATP + L-Aspartate <=> ADP + 4-Phospho-L-aspartate (R00480, EC 2.7.2.4). Catalysed by aspartate kinase: QUC20_11025.
(2) 4-Phospho-L-aspartate => L-Aspartate 4-semialdehyde. L-Aspartate 4-semialdehyde + Orthophosphate + NADP+ <=> 4-Phospho-L-aspartate + NADPH + H+ (R02291, EC 1.2.1.11). Catalysed by aspartate-semialdehyde dehydrogenase: QUC20_11005.
(3) L-Aspartate 4-semialdehyde => (2S,4S)-4-Hydroxy-2,3,4,5-tetrahydrodipicolinate. L-Aspartate 4-semialdehyde + Pyruvate <=> (2S,4S)-4-Hydroxy-2,3,4,5-tetrahydrodipicolinate + H2O (R10147, EC 4.3.3.7). Catalysed by 4-hydroxy-tetrahydrodipicolinate synthase: QUC20_03810, dapA (QUC20_04930).
(4) (2S,4S)-4-Hydroxy-2,3,4,5-tetrahydrodipicolinate => 2,3,4,5-Tetrahydrodipicolinate. 2,3,4,5-Tetrahydrodipicolinate + NAD+ + H2O <=> (2S,4S)-4-Hydroxy-2,3,4,5-tetrahydrodipicolinate + NADH + H+ (R04198, EC 1.17.1.8). Catalysed by 4-hydroxy-tetrahydrodipicolinate reductase: dapB (QUC20_04895). Alternatively: 2,3,4,5-Tetrahydrodipicolinate + NADP+ + H2O <=> (2S,4S)-4-Hydroxy-2,3,4,5-tetrahydrodipicolinate + NADPH + H+ (R04199, EC 1.17.1.8). Catalysed by 4-hydroxy-tetrahydrodipicolinate reductase: dapB.
(5) 2,3,4,5-Tetrahydrodipicolinate => N-Succinyl-2-L-amino-6-oxoheptanedioate. Succinyl-CoA + 2,3,4,5-Tetrahydrodipicolinate + H2O <=> CoA + N-Succinyl-2-L-amino-6-oxoheptanedioate (R04365, EC 2.3.1.117). Catalysed by 2,3,4,5-tetrahydropyridine-2,6-dicarboxylate N-succinyltransferase: dapD (QUC20_08855).
(6) N-Succinyl-2-L-amino-6-oxoheptanedioate => N-Succinyl-LL-2,6-diaminoheptanedioate. N-Succinyl-LL-2,6-diaminoheptanedioate + 2-Oxoglutarate <=> N-Succinyl-2-L-amino-6-oxoheptanedioate + L-Glutamate (R04475, EC 2.6.1.17). Catalysed by acetylornithine/N-succinyldiaminopimelate aminotransferase: QUC20_05175; N-succinyldiaminopimelate aminotransferase: QUC20_06900.
(7) N-Succinyl-LL-2,6-diaminoheptanedioate => LL-2,6-Diaminoheptanedioate. N-Succinyl-LL-2,6-diaminoheptanedioate + H2O <=> Succinate + LL-2,6-Diaminoheptanedioate (R02734, EC 3.5.1.18). Catalysed by succinyl-diaminopimelate desuccinylase: dapE (QUC20_08850).
(8) LL-2,6-Diaminoheptanedioate <=> meso-2,6-Diaminoheptanedioate (R02735, EC 5.1.1.7). Catalysed by diaminopimelate epimerase: dapF (QUC20_05015).
(9) meso-2,6-Diaminoheptanedioate => L-Lysine. meso-2,6-Diaminoheptanedioate <=> L-Lysine + CO2 (R00451, EC 4.1.1.20). Catalysed by diaminopimelate decarboxylase: lysA (QUC20_11400).

Methionine biosynthesis, aspartate => homoserine => methionine (module M00017, complete in this genome):
(1) L-Aspartate => 4-Phospho-L-aspartate. Reaction R00480 (QUC20_11025), as in step 1 of module M00016.
(2) 4-Phospho-L-aspartate => L-Aspartate 4-semialdehyde. Reaction R02291 (QUC20_11005), as in step 2 of module M00016.
(3) L-Aspartate 4-semialdehyde => L-Homoserine. L-Homoserine + NAD+ <=> L-Aspartate 4-semialdehyde + NADH + H+ (R01773, EC 1.1.1.3). Catalysed by homoserine dehydrogenase: QUC20_11395. Alternatively: L-Homoserine + NADP+ <=> L-Aspartate 4-semialdehyde + NADPH + H+ (R01775, EC 1.1.1.3). Catalysed by homoserine dehydrogenase: QUC20_11395.
(4) L-Homoserine => O-Succinyl-L-homoserine. Succinyl-CoA + L-Homoserine <=> CoA + O-Succinyl-L-homoserine (R01777, EC 2.3.1.46). Catalysed by homoserine O-acetyltransferase/O-succinyltransferase: QUC20_11750.
(5) O-Succinyl-L-homoserine => L-Cystathionine. O-Succinyl-L-homoserine + L-Cysteine <=> L-Cystathionine + Succinate (R03260, EC 2.5.1.48). Catalysed by cystathionine gamma-synthase: QUC20_03230.
(6) From the product of step 3: L-Homoserine => O-Phospho-L-homoserine. ATP + L-Homoserine <=> ADP + O-Phospho-L-homoserine (R01771, EC 2.7.1.39). Catalysed by homoserine kinase: thrB (QUC20_11385).
(7) O-Phospho-L-homoserine => L-Cystathionine. Reaction R13363. No gene is listed for this step.
(8) L-Cystathionine => L-Homocysteine. L-Cystathionine + H2O <=> L-Homocysteine + Ammonia + Pyruvate (R01286, EC 4.4.1.13). Catalysed by cysteine-S-conjugate beta-lyase: QUC20_06180.
(9) L-Homocysteine => L-Methionine. 5-Methyltetrahydropteroyltri-L-glutamate + L-Homocysteine <=> Tetrahydropteroyltri-L-glutamate + L-Methionine (R04405, EC 2.1.1.14). Catalysed by 5-methyltetrahydropteroyltriglutamate--homocysteine methyltransferase: QUC20_01865, QUC20_07005.

Histidine biosynthesis, PRPP => histidine (module M00026, complete in this genome):
(1) 5-Phospho-alpha-D-ribose 1-diphosphate => 1-(5-Phospho-D-ribosyl)-ATP. 1-(5-Phospho-D-ribosyl)-ATP + Diphosphate <=> ATP + 5-Phospho-alpha-D-ribose 1-diphosphate (R01071, EC 2.4.2.17). Catalysed by ATP phosphoribosyltransferase: hisG (QUC20_08610).
(2) 1-(5-Phospho-D-ribosyl)-ATP => Phosphoribosyl-AMP. 1-(5-Phospho-D-ribosyl)-ATP + H2O <=> Phosphoribosyl-AMP + Diphosphate (R04035, EC 3.6.1.31). Catalysed by phosphoribosyl-ATP pyrophosphohydrolase: QUC20_08615.
(3) Phosphoribosyl-AMP => 5-(5-Phospho-D-ribosylaminoformimino)-1-(5-phosphoribosyl)-imidazole-4-carboxamide. Phosphoribosyl-AMP + H2O <=> 5-(5-Phospho-D-ribosylaminoformimino)-1-(5-phosphoribosyl)-imidazole-4-carboxamide (R04037, EC 3.5.4.19). Catalysed by phosphoribosyl-AMP cyclohydrolase: hisI (QUC20_08600).
(4) 5-(5-Phospho-D-ribosylaminoformimino)-1-(5-phosphoribosyl)-imidazole-4-carboxamide <=> N-(5'-Phospho-D-1'-ribulosylformimino)-5-amino-1-(5''-phospho-D-ribosyl)-4-imidazolecarboxamide (R04640, EC 5.3.1.16). Catalysed by phosphoribosyl isomerase A: priA (QUC20_05060).
(5) N-(5'-Phospho-D-1'-ribulosylformimino)-5-amino-1-(5''-phospho-D-ribosyl)-4-imidazolecarboxamide => D-erythro-1-(Imidazol-4-yl)glycerol 3-phosphate. N-(5'-Phospho-D-1'-ribulosylformimino)-5-amino-1-(5''-phospho-D-ribosyl)-4-imidazolecarboxamide + L-Glutamine <=> D-erythro-1-(Imidazol-4-yl)glycerol 3-phosphate + 1-(5'-Phosphoribosyl)-5-amino-4-imidazolecarboxamide + L-Glutamate (R04558, EC 4.3.2.10). Catalysed by imidazole glycerol-phosphate synthase subunit HisF: hisF (QUC20_08605); imidazole glycerol-phosphate synthase subunit HisH: hisH (QUC20_05055).
(6) D-erythro-1-(Imidazol-4-yl)glycerol 3-phosphate => 3-(Imidazol-4-yl)-2-oxopropyl phosphate. D-erythro-1-(Imidazol-4-yl)glycerol 3-phosphate <=> 3-(Imidazol-4-yl)-2-oxopropyl phosphate + H2O (R03457, EC 4.2.1.19). Catalysed by imidazoleglycerol-phosphate dehydratase: hisB (QUC20_05050).
(7) 3-(Imidazol-4-yl)-2-oxopropyl phosphate => L-Histidinol phosphate. L-Histidinol phosphate + 2-Oxoglutarate <=> 3-(Imidazol-4-yl)-2-oxopropyl phosphate + L-Glutamate (R03243, EC 2.6.1.9). Catalysed by histidinol-phosphate aminotransferase: QUC20_05045, QUC20_15420.
(8) L-Histidinol phosphate => L-Histidinol. L-Histidinol phosphate + H2O <=> L-Histidinol + Orthophosphate (R03013, EC 3.1.3.15). Catalysed by histidinol-phosphatase: QUC20_07140.
(9) L-Histidinol => L-Histidinal. L-Histidinol + NAD+ <=> L-Histidinal + NADH + H+ (R03012, EC 1.1.1.23). Catalysed by histidinol dehydrogenase: hisD (QUC20_05915).
(10) L-Histidinal => L-Histidine. L-Histidinal + H2O + NAD+ <=> L-Histidine + NADH + H+ (R01163, EC 1.1.1.23). Catalysed by histidinol dehydrogenase: hisD.

Glycolysis, core module involving three-carbon compounds (module M00002, complete in this genome):
(1) Glycerone phosphate <=> D-Glyceraldehyde 3-phosphate. D-Glyceraldehyde 3-phosphate <=> Glycerone phosphate (R01015, EC 5.3.1.1). Catalysed by triosephosphate isomerase (TIM): QUC20_00960, QUC20_02360, tpiA (QUC20_06095).
(2) D-Glyceraldehyde 3-phosphate <=> 3-Phospho-D-glyceroyl phosphate. D-Glyceraldehyde 3-phosphate + Orthophosphate + NAD+ <=> 3-Phospho-D-glyceroyl phosphate + NADH + H+ (R01061, EC 1.2.1.12). Catalysed by glyceraldehyde 3-phosphate dehydrogenase (phosphorylating): gap (QUC20_06085).
(3) 3-Phospho-D-glyceroyl phosphate <=> 3-Phospho-D-glycerate. ATP + 3-Phospho-D-glycerate <=> ADP + 3-Phospho-D-glyceroyl phosphate (R01512, EC 2.7.2.3). Catalysed by phosphoglycerate kinase: QUC20_06090.
(4) 3-Phospho-D-glycerate <=> 2-Phospho-D-glycerate. 2-Phospho-D-glycerate <=> 3-Phospho-D-glycerate (R01518, EC 5.4.2.11). Catalysed by 2,3-bisphosphoglycerate-dependent phosphoglycerate mutase: QUC20_10540.
(5) 2-Phospho-D-glycerate <=> Phosphoenolpyruvate. 2-Phospho-D-glycerate <=> Phosphoenolpyruvate + H2O (R00658, EC 4.2.1.11). Catalysed by enolase 1/2/3: eno (QUC20_09245).
(6) Phosphoenolpyruvate => Pyruvate. ATP + Pyruvate <=> ADP + Phosphoenolpyruvate (R00200, EC 2.7.1.40). Catalysed by pyruvate kinase: pyk (QUC20_08555).

Ornithine biosynthesis, glutamate => ornithine (module M00028, complete in this genome):
(1) L-Glutamate => N-Acetyl-L-glutamate. Acetyl-CoA + L-Glutamate <=> CoA + N-Acetyl-L-glutamate (R00259, EC 2.3.1.1). Catalysed by amino-acid N-acetyltransferase: QUC20_14705; glutamate N-acetyltransferase / amino-acid N-acetyltransferase: argJ (QUC20_05165).
(2) N-Acetyl-L-glutamate => N-Acetyl-L-glutamate 5-phosphate. ATP + N-Acetyl-L-glutamate <=> ADP + N-Acetyl-L-glutamate 5-phosphate (R02649, EC 2.7.2.8). Catalysed by acetylglutamate kinase: argB (QUC20_05170).
(3) N-Acetyl-L-glutamate 5-phosphate => N-Acetyl-L-glutamate 5-semialdehyde. N-Acetyl-L-glutamate 5-semialdehyde + Orthophosphate + NADP+ <=> N-Acetyl-L-glutamate 5-phosphate + NADPH + H+ (R03443, EC 1.2.1.38). Catalysed by N-acetyl-gamma-glutamyl-phosphate reductase: argC (QUC20_05160).
(4) N-Acetyl-L-glutamate 5-semialdehyde => N-Acetylornithine. N-Acetylornithine + 2-Oxoglutarate <=> N-Acetyl-L-glutamate 5-semialdehyde + L-Glutamate (R02283, EC 2.6.1.11). Catalysed by acetylornithine/N-succinyldiaminopimelate aminotransferase: QUC20_05175.
(5) N-Acetylornithine => L-Ornithine. N-Acetylornithine + L-Glutamate <=> L-Ornithine + N-Acetyl-L-glutamate (R02282, EC 2.3.1.35). Catalysed by glutamate N-acetyltransferase / amino-acid N-acetyltransferase: argJ.

Pentose phosphate pathway, non-oxidative phase, fructose-6P => ribose-5P (module M00007, complete in this genome):
(1) D-Fructose 6-phosphate + D-Glyceraldehyde 3-phosphate <=> D-Erythrose 4-phosphate + D-Xylulose 5-phosphate (R01067, EC 2.2.1.1). Catalysed by transketolase: tkt (QUC20_06135), QUC20_14225, QUC20_14230.
(2) D-Erythrose 4-phosphate + D-Fructose 6-phosphate <=> Sedoheptulose 7-phosphate + D-Glyceraldehyde 3-phosphate. Sedoheptulose 7-phosphate + D-Glyceraldehyde 3-phosphate <=> D-Erythrose 4-phosphate + D-Fructose 6-phosphate (R08575, EC 2.2.1.2). Catalysed by transaldolase: tal (QUC20_06130).
(3) Sedoheptulose 7-phosphate + D-Glyceraldehyde 3-phosphate <=> D-Ribose 5-phosphate + D-Xylulose 5-phosphate (R01641, EC 2.2.1.1). Catalysed by transketolase: tkt, QUC20_14225, QUC20_14230.
(4) D-Xylulose 5-phosphate <=> D-Ribulose 5-phosphate. D-Ribulose 5-phosphate <=> D-Xylulose 5-phosphate (R01529, EC 5.1.3.1). Catalysed by ribulose-phosphate 3-epimerase: rpe (QUC20_08620).
(5) D-Ribulose 5-phosphate <=> D-Ribose 5-phosphate. D-Ribose 5-phosphate <=> D-Ribulose 5-phosphate (R01056, EC 5.3.1.6). Catalysed by ribose 5-phosphate isomerase B: QUC20_00965, QUC20_02365, QUC20_07970.

Serine biosynthesis, glycerate-3P => serine (module M00020, complete in this genome):
(1) 3-Phospho-D-glycerate <=> 3-Phosphonooxypyruvate. 3-Phospho-D-glycerate + NAD+ <=> 3-Phosphonooxypyruvate + NADH + H+ (R01513, EC 1.1.1.95). Catalysed by D-3-phosphoglycerate dehydrogenase / 2-oxoglutarate reductase: serA (QUC20_07205).
(2) 3-Phosphonooxypyruvate <=> O-Phospho-L-serine. O-Phospho-L-serine + 2-Oxoglutarate <=> 3-Phosphonooxypyruvate + L-Glutamate (R04173, EC 2.6.1.52). Catalysed by phosphoserine aminotransferase: serC (QUC20_10305).
(3) O-Phospho-L-serine => L-Serine. O-Phospho-L-serine + H2O <=> L-Serine + Orthophosphate (R00582, EC 3.1.3.3). Catalysed by phosphoserine phosphatase: serB (QUC20_06245).

Citrate cycle, first carbon oxidation, oxaloacetate => 2-oxoglutarate (module M00010, complete in this genome):
(1) Oxaloacetate + Acetyl-CoA => Citrate. Citrate + CoA <=> Acetyl-CoA + H2O + Oxaloacetate (R00351, EC 2.3.3.1). Catalysed by citrate synthase: QUC20_08870.
(2) Citrate => Isocitrate. Citrate <=> cis-Aconitate + H2O (R01325, EC 4.2.1.3). Catalysed by aconitate hydratase: QUC20_06565. Then: Isocitrate <=> cis-Aconitate + H2O (R01900, EC 4.2.1.3). Catalysed by aconitate hydratase: QUC20_06565. Alternatively: Citrate <=> Isocitrate (R01324, EC 4.2.1.3). Catalysed by aconitate hydratase: QUC20_06565.
(3) Isocitrate => 2-Oxoglutarate. Isocitrate + NADP+ <=> Oxalosuccinate + NADPH + H+ (R01899, EC 1.1.1.42). Catalysed by isocitrate dehydrogenase: QUC20_12595. Then: Oxalosuccinate <=> 2-Oxoglutarate + CO2 (R00268, EC 1.1.1.42). Catalysed by isocitrate dehydrogenase: QUC20_12595. Alternatively: Isocitrate + NADP+ <=> 2-Oxoglutarate + CO2 + NADPH + H+ (R00267, EC 1.1.1.42). Catalysed by isocitrate dehydrogenase: QUC20_12595.

Proline biosynthesis, glutamate => proline (module M00015, complete in this genome):
(1) L-Glutamate => L-Glutamyl 5-phosphate. ATP + L-Glutamate <=> ADP + L-Glutamyl 5-phosphate (R00239, EC 2.7.2.11). Catalysed by glutamate 5-kinase: proB (QUC20_08140).
(2) L-Glutamyl 5-phosphate => L-Glutamate 5-semialdehyde. L-Glutamate 5-semialdehyde + Orthophosphate + NADP+ <=> L-Glutamyl 5-phosphate + NADPH + H+ (R03313, EC 1.2.1.41). Catalysed by glutamate-5-semialdehyde dehydrogenase: QUC20_08145.
(3) L-Glutamate 5-semialdehyde => (S)-1-Pyrroline-5-carboxylate. L-Glutamate 5-semialdehyde <=> (S)-1-Pyrroline-5-carboxylate + H2O (R03314). Non-enzymatic.
(4) (S)-1-Pyrroline-5-carboxylate => L-Proline. L-Proline + NADP+ <=> (S)-1-Pyrroline-5-carboxylate + NADPH + H+ (R01251, EC 1.5.1.2). Catalysed by pyrroline-5-carboxylate reductase: proC (QUC20_03615).

Arginine biosynthesis, ornithine => arginine (module M00844, complete in this genome):
(1) Carbamoyl phosphate + L-Ornithine => L-Citrulline. Carbamoyl phosphate + L-Ornithine <=> Orthophosphate + L-Citrulline (R01398, EC 2.1.3.3). Catalysed by ornithine carbamoyltransferase: argF (QUC20_05180).
(2) L-Citrulline + L-Aspartate => N-(L-Arginino)succinate. ATP + L-Citrulline + L-Aspartate <=> AMP + Diphosphate + N-(L-Arginino)succinate (R01954, EC 6.3.4.5). Catalysed by argininosuccinate synthase: argG (QUC20_00370).
(3) N-(L-Arginino)succinate => L-Arginine + Fumarate. N-(L-Arginino)succinate <=> Fumarate + L-Arginine (R01086, EC 4.3.2.1). Catalysed by argininosuccinate lyase: argH (QUC20_05190).

Cysteine biosynthesis, serine => cysteine (module M00021, complete in this genome):
(1) L-Serine => O-Acetyl-L-serine. L-Serine + Acetyl-CoA <=> O-Acetyl-L-serine + CoA (R00586, EC 2.3.1.30). Catalysed by serine O-acetyltransferase: cysE (QUC20_11370).
(2) O-Acetyl-L-serine + Hydrogen sulfide => L-Cysteine. O-Acetyl-L-serine + Hydrogen sulfide <=> L-Cysteine + Acetate (R00897, EC 2.5.1.47). Catalysed by cysteine synthase: cysK (QUC20_11365).

Shikimate pathway, phosphoenolpyruvate + erythrose-4P => chorismate (module M00022, partly present):
(1) Phosphoenolpyruvate + D-Erythrose 4-phosphate => 2-Dehydro-3-deoxy-D-arabino-heptonate 7-phosphate. Phosphoenolpyruvate + D-Erythrose 4-phosphate + H2O <=> 2-Dehydro-3-deoxy-D-arabino-heptonate 7-phosphate + Orthophosphate (R01826, EC 2.5.1.54). Catalysed by 3-deoxy-7-phosphoheptulonate synthase: QUC20_05770.
(2) 2-Dehydro-3-deoxy-D-arabino-heptonate 7-phosphate => 3-Dehydroquinate. 2-Dehydro-3-deoxy-D-arabino-heptonate 7-phosphate <=> 3-Dehydroquinate + Orthophosphate (R03083, EC 4.2.3.4). Catalysed by 3-dehydroquinate synthase: aroB (QUC20_06825).
(3) 3-Dehydroquinate => 3-Dehydroshikimate. 3-Dehydroquinate <=> 3-Dehydroshikimate + H2O (R03084, EC 4.2.1.10). Catalysed by 3-dehydroquinate dehydratase II: aroQ (QUC20_06830).
(4) 3-Dehydroshikimate => Shikimate. Reaction R02413. No gene is listed for this step.
(5) Shikimate => Shikimate 3-phosphate. ATP + Shikimate <=> ADP + Shikimate 3-phosphate (R02412, EC 2.7.1.71). Catalysed by shikimate kinase: QUC20_06820.
(6) Shikimate 3-phosphate => 5-O-(1-Carboxyvinyl)-3-phosphoshikimate. Phosphoenolpyruvate + Shikimate 3-phosphate <=> Orthophosphate + 5-O-(1-Carboxyvinyl)-3-phosphoshikimate (R03460, EC 2.5.1.19). Catalysed by 3-phosphoshikimate 1-carboxyvinyltransferase: aroA (QUC20_11825).
(7) 5-O-(1-Carboxyvinyl)-3-phosphoshikimate => Chorismate. 5-O-(1-Carboxyvinyl)-3-phosphoshikimate <=> Chorismate + Orthophosphate (R01714, EC 4.2.3.5). Catalysed by chorismate synthase: aroC (QUC20_06815).

Tryptophan biosynthesis, chorismate => tryptophan (module M00023, partly present):
(1) Chorismate => Anthranilate. Reaction R00985 or R00986. No gene is listed for this step.
(2) Anthranilate => N-(5-Phospho-D-ribosyl)anthranilate. N-(5-Phospho-D-ribosyl)anthranilate + Diphosphate <=> Anthranilate + 5-Phospho-alpha-D-ribose 1-diphosphate (R01073, EC 2.4.2.18). Catalysed by anthranilate phosphoribosyltransferase: trpD (QUC20_05985).
(3) N-(5-Phospho-D-ribosyl)anthranilate <=> 1-(2-Carboxyphenylamino)-1-deoxy-D-ribulose 5-phosphate (R03509, EC 5.3.1.24). Catalysed by phosphoribosyl isomerase A: priA.
(4) 1-(2-Carboxyphenylamino)-1-deoxy-D-ribulose 5-phosphate => Indoleglycerol phosphate. 1-(2-Carboxyphenylamino)-1-deoxy-D-ribulose 5-phosphate <=> Indoleglycerol phosphate + CO2 + H2O (R03508, EC 4.1.1.48). Catalysed by indole-3-glycerol phosphate synthase: trpC (QUC20_08585).
(5) Indoleglycerol phosphate => L-Tryptophan. L-Serine + Indoleglycerol phosphate <=> L-Tryptophan + D-Glyceraldehyde 3-phosphate + H2O (R02722, EC 4.2.1.20). Catalysed by tryptophan synthase alpha chain: trpA (QUC20_08575); tryptophan synthase beta chain: trpB (QUC20_08580).

Phenylalanine biosynthesis, chorismate => phenylpyruvate => phenylalanine (module M00024, partly present):
(1) Chorismate <=> Prephenate (R01715, EC 5.4.99.5). Catalysed by chorismate mutase: QUC20_00565.
(2) Prephenate => Phenylpyruvate. Prephenate <=> Phenylpyruvate + H2O + CO2 (R01373, EC 4.2.1.51). Catalysed by prephenate dehydratase: pheA (QUC20_02915).
(3) Phenylpyruvate => L-Phenylalanine. L-Phenylalanine + 2-Oxoglutarate <=> Phenylpyruvate + L-Glutamate (R00694, EC 2.6.1.1, 2.6.1.9). Catalysed by aspartate aminotransferase: QUC20_03990; histidinol-phosphate aminotransferase: QUC20_05045, QUC20_15420.

Tyrosine biosynthesis, chorismate => HPP => tyrosine (module M00025, partly present):
(1) Chorismate => Prephenate. Reaction R01715 (QUC20_00565), as in step 1 of module M00024.
(2) Prephenate => 3-(4-Hydroxyphenyl)pyruvate. Prephenate + NAD+ <=> 3-(4-Hydroxyphenyl)pyruvate + CO2 + NADH + H+ (R01728, EC 1.3.1.12). Catalysed by prephenate dehydrogenase: QUC20_12995.
(3) 3-(4-Hydroxyphenyl)pyruvate => L-Tyrosine. L-Tyrosine + 2-Oxoglutarate <=> 3-(4-Hydroxyphenyl)pyruvate + L-Glutamate (R00734, EC 2.6.1.1, 2.6.1.9). Catalysed by aspartate aminotransferase: QUC20_03990; histidinol-phosphate aminotransferase: QUC20_05045, QUC20_15420.

Isoleucine biosynthesis, pyruvate => 2-oxobutanoate (module M00535, partly present):
(1) Pyruvate => (R)-2-Methylmalate. Reaction R07399. No gene is listed for this step.
(2) (R)-2-Methylmalate => 2-Methylmaleate. (R)-2-Methylmalate <=> 2-Methylmaleate + H2O (R03896, EC 4.2.1.35). Catalysed by 3-isopropylmalate/(R)-2-methylmalate dehydratase large subunit: leuC (QUC20_07350); 3-isopropylmalate/(R)-2-methylmalate dehydratase small subunit: leuD (QUC20_07355).
(3) 2-Methylmaleate => D-erythro-3-Methylmalate. 2-Methylmaleate + H2O <=> D-erythro-3-Methylmalate (R03898, EC 4.2.1.35). Catalysed by 3-isopropylmalate/(R)-2-methylmalate dehydratase large subunit: leuC; 3-isopropylmalate/(R)-2-methylmalate dehydratase small subunit: leuD.
(4) D-erythro-3-Methylmalate => 2-Oxobutanoate. 2-Oxobutanoate + CO2 + NADH + H+ <=> D-erythro-3-Methylmalate + NAD+ (R00994, EC 1.1.1.85). Catalysed by 3-isopropylmalate dehydrogenase: QUC20_07220.

Cysteine biosynthesis, methionine => cysteine (module M00609, partly present):
(1) L-Methionine => S-Adenosyl-L-methionine. Orthophosphate + Diphosphate + S-Adenosyl-L-methionine <=> ATP + L-Methionine + H2O (R00177, EC 2.5.1.6). Catalysed by S-adenosylmethionine synthetase: metK (QUC20_08640).
(2) S-Adenosyl-L-methionine => S-Adenosyl-L-homocysteine. Reaction R10404. No gene is listed for this step.
(3) S-Adenosyl-L-homocysteine => S-Ribosyl-L-homocysteine. S-Adenosyl-L-homocysteine + H2O <=> S-Ribosyl-L-homocysteine + Adenine (R00194, EC 3.2.2.9). Catalysed by adenosylhomocysteine nucleosidase: QUC20_03575.
(4) S-Ribosyl-L-homocysteine => L-Homocysteine. S-Ribosyl-L-homocysteine <=> (S)-4,5-Dihydroxypentane-2,3-dione + L-Homocysteine (R01291, EC 4.4.1.21). Catalysed by S-ribosylhomocysteine lyase: QUC20_03375.
(5) L-Homocysteine => L-Cystathionine. Reaction R10305. No gene is listed for this step.
(6) L-Cystathionine => L-Cysteine. Reaction R01001. No gene is listed for this step.

Formaldehyde assimilation, ribulose monophosphate pathway (module M00345, partly present):
(1) D-Ribulose 5-phosphate + Formaldehyde <=> D-arabino-Hex-3-ulose 6-phosphate. Reaction R05338. No gene is listed for this step.
(2) D-arabino-Hex-3-ulose 6-phosphate <=> D-Fructose 6-phosphate. Reaction R05339. No gene is listed for this step.
(3) D-Fructose 6-phosphate <=> D-Fructose 1,6-bisphosphate. ATP + D-Fructose 6-phosphate <=> ADP + D-Fructose 1,6-bisphosphate (R00756, EC 2.7.1.11). Catalysed by ATP-dependent phosphofructokinase / diphosphate-dependent phosphofructokinase: QUC20_11035.
(4) D-Fructose 1,6-bisphosphate <=> D-Glyceraldehyde 3-phosphate. D-Fructose 1,6-bisphosphate <=> Glycerone phosphate + D-Glyceraldehyde 3-phosphate (R01068, EC 4.1.2.13). Catalysed by fructose-bisphosphate aldolase, class II: fbaA (QUC20_09115).

Further reactions:
- L-Threonine => 2-Oxobutanoate. L-Threonine <=> 2-Oxobutanoate + Ammonia (R00996, EC 4.3.1.19). Catalysed by threonine dehydratase: ilvA (QUC20_09195).
- L-Arginine => L-Ornithine + Urea. L-Arginine + H2O <=> L-Ornithine + Urea (R00551, EC 3.5.3.1). Catalysed by arginase: QUC20_11650.
- O-Phospho-L-homoserine => L-Threonine. O-Phospho-L-homoserine + H2O <=> L-Threonine + Orthophosphate (R01466, EC 4.2.3.1). Catalysed by threonine synthase: thrC (QUC20_11020), thrC (QUC20_11390).
- L-Arogenate => L-Phenylalanine. L-Arogenate <=> L-Phenylalanine + H2O + CO2 (R00691, EC 4.2.1.51). Catalysed by prephenate dehydratase: pheA.
- L-Serine + L-Homocysteine => L-Cystathionine. L-Serine + L-Homocysteine <=> L-Cystathionine + H2O (R01290, EC 4.2.1.22). Catalysed by cystathionine beta-synthase: QUC20_03225.
- D-Ribose 5-phosphate => 5-Phospho-alpha-D-ribose 1-diphosphate. ATP + D-Ribose 5-phosphate <=> AMP + 5-Phospho-alpha-D-ribose 1-diphosphate (R01049, EC 2.7.6.1). Catalysed by ribose-phosphate pyrophosphokinase: QUC20_09400.
- Pyruvate => Oxaloacetate. ATP + Pyruvate + HCO3- <=> ADP + Orthophosphate + Oxaloacetate (R00344, EC 6.4.1.1). Catalysed by pyruvate carboxylase: QUC20_05740.
- 3-Methyl-2-oxobutanoic acid => alpha-Isopropylmalate. alpha-Isopropylmalate + CoA <=> Acetyl-CoA + 3-Methyl-2-oxobutanoic acid + H2O (R01213, EC 2.3.3.13). Catalysed by 2-isopropylmalate synthase: leuA (QUC20_08325).
- alpha-Isopropylmalate => (2R,3S)-3-Isopropylmalate. (2R,3S)-3-Isopropylmalate <=> alpha-Isopropylmalate (R10170, EC 4.2.1.33). Catalysed by 3-isopropylmalate/(R)-2-methylmalate dehydratase large subunit: leuC; 3-isopropylmalate/(R)-2-methylmalate dehydratase small subunit: leuD.
- (2R,3S)-3-Isopropylmalate => 4-Methyl-2-oxopentanoate. (2R,3S)-3-Isopropylmalate + NAD+ <=> 4-Methyl-2-oxopentanoate + CO2 + NADH + H+ (R10052, EC 1.1.1.85). Catalysed by 3-isopropylmalate dehydrogenase: QUC20_07220.
- L-Aspartate <=> Oxaloacetate. L-Aspartate + 2-Oxoglutarate <=> Oxaloacetate + L-Glutamate (R00355, EC 2.6.1.1). Catalysed by aspartate aminotransferase: QUC20_03990.
- L-Glutamate => L-Glutamine. ATP + L-Glutamate + Ammonia <=> ADP + Orthophosphate + L-Glutamine (R00253, EC 6.3.1.2). Catalysed by glutamine synthetase: glnA (QUC20_06425), glnA (QUC20_06455).
- L-Glutamine => L-Glutamate. 2 L-Glutamate + NADP+ <=> L-Glutamine + 2-Oxoglutarate + NADPH + H+ (R00114, EC 1.4.1.13). Catalysed by glutamate synthase (NADPH) large chain: gltB (QUC20_08565); glutamate synthase (NADPH) small chain: QUC20_08560.
- L-Threonine <=> Glycine. L-Threonine <=> Glycine + Acetaldehyde (R00751, EC 4.1.2.48). Catalysed by threonine aldolase: QUC20_14240.
- Glycine <=> L-Serine. 5,10-Methylenetetrahydrofolate + Glycine + H2O <=> Tetrahydrofolate + L-Serine (R00945, EC 2.1.2.1). Catalysed by glycine hydroxymethyltransferase: glyA (QUC20_12525).
- L-Serine => Pyruvate. L-Serine <=> Pyruvate + Ammonia (R00220, EC 4.3.1.17, 4.3.1.19). Catalysed by L-serine dehydratase: QUC20_03315; threonine dehydratase: ilvA.
- 2-Oxoglutarate <=> L-Glutamate. L-Alanine + 2-Oxoglutarate <=> Pyruvate + L-Glutamate (R00258, EC 2.6.1.2). Catalysed by alanine-synthesizing transaminase: QUC20_11880.
- (S)-1-Pyrroline-5-carboxylate => L-Proline. L-Proline + NAD+ <=> (S)-1-Pyrroline-5-carboxylate + NADH + H+ (R01248, EC 1.5.1.2). Catalysed by pyrroline-5-carboxylate reductase: proC.
- O-Phospho-L-serine => L-Cysteine. O-Phospho-L-serine + Hydrogen sulfide <=> L-Cysteine + Orthophosphate (R07274, EC 2.5.1.47). Catalysed by cysteine synthase: cysK.
- L-Histidinol => L-Histidine. L-Histidinol + 2 NAD+ + H2O <=> L-Histidine + 2 NADH + 2 H+ (R01158, EC 1.1.1.23). Catalysed by histidinol dehydrogenase: hisD.
- L-Leucine <=> 4-Methyl-2-oxopentanoate. L-Leucine + 2-Oxoglutarate <=> 4-Methyl-2-oxopentanoate + L-Glutamate (R01090, EC 2.6.1.42). Catalysed by branched-chain amino acid aminotransferase: QUC20_07225.

Modules complete in this genome:
- Valine/isoleucine biosynthesis, pyruvate => valine / 2-oxobutanoate => isoleucine (M00019)
- Serine biosynthesis, glycerate-3P => serine (M00020)
- Cysteine biosynthesis, serine => cysteine (M00021)
- Histidine biosynthesis, PRPP => histidine (M00026)
- Ornithine biosynthesis, glutamate => ornithine (M00028)
- Citrate cycle, first carbon oxidation, oxaloacetate => 2-oxoglutarate (M00010)
- Glycolysis, core module involving three-carbon compounds (M00002)
- PRPP biosynthesis, ribose-5P => PRPP (M00005)
- Pentose phosphate pathway, non-oxidative phase, fructose-6P => ribose-5P (M00007)
- Proline biosynthesis, glutamate => proline (M00015)
- Lysine biosynthesis, succinyl-DAP pathway, aspartate => lysine (M00016)
- Methionine biosynthesis, aspartate => homoserine => methionine (M00017)
- Threonine biosynthesis, aspartate => homoserine => threonine (M00018)
- Isoleucine biosynthesis, threonine => 2-oxobutanoate => isoleucine (M00570)
- Leucine biosynthesis, 2-oxoisovalerate => 2-oxoisocaproate (M00432)
- Arginine biosynthesis, ornithine => arginine (M00844)
